Tepidimicrobiaceae_MAG_01_testmultiplegenomes (TheMEMOLab/SalmonMicrobialGenomeAtlas_SMGA): Transport, extracellular
Organism: an organism or community that the file does not name
91 reactions and 66 genes.

1. 1,2 diacylglycerol transport (extracellular to cytoplasm, n-C18:0) (12DGR180ti)
   1,2-Diacyl-sn-glycerol (dioctadecanoyl, n-C18:0) [extracellular space] -> 1,2-Diacyl-sn-glycerol (dioctadecanoyl, n-C18:0) [cytosol]

2. 4-Hydroxybenzoate transport via proton symport (4HBZt2)
   4-hydroxybenzoate [extracellular space] + H+ [extracellular space] <-> 4-hydroxybenzoate [cytosol] + H+ [cytosol]

3. Adenosine Transport Cnt3 (ADNCNT3tc)
   Adenosine [extracellular space] + H+ [extracellular space] <-> Adenosine [cytosol] + H+ [cytosol]

4. Adenosylcobalamin transport via ABC system (ADOCBLabc)
   Adenosylcobalamin [extracellular space] + ATP [cytosol] + H2O [cytosol] -> Adenosylcobalamin [cytosol] + ADP [cytosol] + H+ [cytosol] + phosphate [cytosol]
   Genes: Tepidimicrobiaceae_MAG_01__testmultiplegenomes.RAST.CDS.613 or Tepidimicrobiaceae_MAG_01__testmultiplegenomes.RAST.CDS.612 or Tepidimicrobiaceae_MAG_01__testmultiplegenomes.RAST.CDS.614

5. L-alanyl-L-aspartate transport via ABC system (ALAASPabc)
   L-alanyl-L-aspartate [extracellular space] + ATP [cytosol] + H2O [cytosol] -> ADP [cytosol] + L-alanyl-L-aspartate [cytosol] + H+ [cytosol] + phosphate [cytosol]
   Genes: Tepidimicrobiaceae_MAG_01__testmultiplegenomes.RAST.CDS.1197

6. L-alanyl-L-glutamine transport via ABC system (ALAGLNabc)
   L-alanyl-L-glutamine [extracellular space] + ATP [cytosol] + H2O [cytosol] -> ADP [cytosol] + L-alanyl-L-glutamine [cytosol] + H+ [cytosol] + phosphate [cytosol]
   Genes: Tepidimicrobiaceae_MAG_01__testmultiplegenomes.RAST.CDS.1197

7. L-alanyl-L-glutamate transport via ABC system (ALAGLUabc)
   L-alanyl-L-glutamate [extracellular space] + ATP [cytosol] + H2O [cytosol] -> ADP [cytosol] + L-alanyl-L-glutamate [cytosol] + H+ [cytosol] + phosphate [cytosol]
   Genes: Tepidimicrobiaceae_MAG_01__testmultiplegenomes.RAST.CDS.1197

8. L-alanylglycine transport via ABC system (ALAGLYabc)
   L-alanylglycine [extracellular space] + ATP [cytosol] + H2O [cytosol] -> ADP [cytosol] + L-alanylglycine [cytosol] + H+ [cytosol] + phosphate [cytosol]
   Genes: Tepidimicrobiaceae_MAG_01__testmultiplegenomes.RAST.CDS.1197

9. L-alanyl-L-histidine transport via ABC system (ALAHISabc)
   L-alanyl-L-histidine [extracellular space] + ATP [cytosol] + H2O [cytosol] -> ADP [cytosol] + L-alanyl-L-histidine [cytosol] + H+ [cytosol] + phosphate [cytosol]
   Genes: Tepidimicrobiaceae_MAG_01__testmultiplegenomes.RAST.CDS.1197

10. L-alanyl-L-leucine transport via ABC system (ALALEUabc)
   L-alanyl-L-leucine [extracellular space] + ATP [cytosol] + H2O [cytosol] -> ADP [cytosol] + L-alanyl-L-leucine [cytosol] + H+ [cytosol] + phosphate [cytosol]
   Genes: Tepidimicrobiaceae_MAG_01__testmultiplegenomes.RAST.CDS.1197

11. L-alanyl-L-threonine transport via ABC system (ALATHRabc)
   L-alanyl-L-threonine [extracellular space] + ATP [cytosol] + H2O [cytosol] -> ADP [cytosol] + L-alanyl-L-threonine [cytosol] + H+ [cytosol] + phosphate [cytosol]
   Genes: Tepidimicrobiaceae_MAG_01__testmultiplegenomes.RAST.CDS.1197

12. S-adenosyl-L-methionine transport in via proton symport (AMETt2)
   S-Adenosyl-L-methionine [extracellular space] + H+ [extracellular space] -> S-Adenosyl-L-methionine [cytosol] + H+ [cytosol]

13. D-arabinose reversible transport (ARABt)
   D-Arabinose [extracellular space] <-> D-Arabinose [cytosol]

14. L arginine transport in via proton symport (ARGt2)
   L-arginine [extracellular space] + H+ [extracellular space] -> L-arginine [cytosol] + H+ [cytosol]

15. Y+Lat2 Utilized Transport (r1667)
   L-arginine [extracellular space] + Ornithine [cytosol] <-> L-arginine [cytosol] + Ornithine [extracellular space]
   Genes: Tepidimicrobiaceae_MAG_01__testmultiplegenomes.RAST.CDS.1081 or Tepidimicrobiaceae_MAG_01__testmultiplegenomes.RAST.CDS.1080 or Tepidimicrobiaceae_MAG_01__testmultiplegenomes.RAST.CDS.599 or Tepidimicrobiaceae_MAG_01__testmultiplegenomes.RAST.CDS.1889

16. arsenobetaine transport in via proton symport (ARSENBt2)
   Arsenobetaine [extracellular space] + H+ [extracellular space] <-> Arsenobetaine [cytosol] + H+ [cytosol]
   Genes: Tepidimicrobiaceae_MAG_01__testmultiplegenomes.RAST.CDS.1768

17. L-aspartate reversible transport via proton symport (ASPt2r)
   L-aspartate [extracellular space] + H+ [extracellular space] <-> L-aspartate [cytosol] + H+ [cytosol]
   Genes: Tepidimicrobiaceae_MAG_01__testmultiplegenomes.RAST.CDS.212

18. Biotin transport via ABC system (BTNabc)
   ATP [cytosol] + Biotin [extracellular space] + H2O [cytosol] -> ADP [cytosol] + Biotin [cytosol] + H+ [cytosol] + phosphate [cytosol]
   Genes: Tepidimicrobiaceae_MAG_01__testmultiplegenomes.RAST.CDS.10

19. Calcium transport via proton antiport, irreversible (CAt4i)
   calcium(2+) [extracellular space] + H+ [cytosol] -> calcium(2+) [cytosol] + H+ [extracellular space]

20. Cob(1)alamin transport via ABC system (CBL1abc), EC 3.6.3.33
   ATP [cytosol] + Cob(I)alamin [extracellular space] + H2O [cytosol] -> ADP [cytosol] + Cob(I)alamin [cytosol] + H+ [cytosol] + phosphate [cytosol]
   Genes: Tepidimicrobiaceae_MAG_01__testmultiplegenomes.RAST.CDS.612 or Tepidimicrobiaceae_MAG_01__testmultiplegenomes.RAST.CDS.613 or Tepidimicrobiaceae_MAG_01__testmultiplegenomes.RAST.CDS.614

21. cadmium transport out via ABC system (CD2abc1), EC 3.6.3.3, 3.6.3.46
   ATP [cytosol] + Cadmium [cytosol] + H2O [cytosol] -> ADP [cytosol] + Cadmium [extracellular space] + H+ [cytosol] + phosphate [cytosol]
   Genes: Tepidimicrobiaceae_MAG_01__testmultiplegenomes.RAST.CDS.865

22. L-cysteinylglycine transport via ABC system (CGLYabc)
   ATP [cytosol] + L-cysteinylglycine [extracellular space] + H2O [cytosol] -> ADP [cytosol] + L-cysteinylglycine [cytosol] + H+ [cytosol] + phosphate [cytosol]
   Genes: Tepidimicrobiaceae_MAG_01__testmultiplegenomes.RAST.CDS.1197

23. Chloride/proton antiport (CLt4r)
   2 Chloride [extracellular space] + H+ [cytosol] <-> 2 Chloride [cytosol] + H+ [extracellular space]

24. CO2 Transporter via Diffusion (CO2t)
   CO2 [extracellular space] <-> CO2 [cytosol]

25. cobalt transport out via proton antiporter (COBALTt)
   Co2+ [extracellular space] + H+ [cytosol] <-> Co2+ [cytosol] + H+ [extracellular space]

26. chromate transport out via proton antiport (CRO4t3)
   chromate [cytosol] + H+ [extracellular space] <-> chromate [extracellular space] + H+ [cytosol]
   Genes: Tepidimicrobiaceae_MAG_01__testmultiplegenomes.RAST.CDS.961 or Tepidimicrobiaceae_MAG_01__testmultiplegenomes.RAST.CDS.962

27. Cytidine Transport in via Proton Symport, Reversible (CYTDt2r)
   Cytidine [extracellular space] + H+ [extracellular space] <-> Cytidine [cytosol] + H+ [cytosol]

28. M-diaminopimelic acid ABC transport (DAPabc)
   meso-2,6-Diaminoheptanedioate [extracellular space] + ATP [cytosol] + H2O [cytosol] -> meso-2,6-Diaminoheptanedioate [cytosol] + ADP [cytosol] + H+ [cytosol] + phosphate [cytosol]

29. Transport of Iron (Fe2+) (FE2t)
   Fe2+ [extracellular space] -> Fe2+ [cytosol]
   Genes: Tepidimicrobiaceae_MAG_01__testmultiplegenomes.RAST.CDS.867

30. iron (III) transport via ABC system (FE3abc), EC 3.6.3.30
   ATP [cytosol] + Fe3+ [extracellular space] + H2O [cytosol] -> ADP [cytosol] + Fe3+ [cytosol] + H+ [cytosol] + phosphate [cytosol]

31. Folate Transport via Proton Symport (FOLt)
   Folate [extracellular space] + H+ [extracellular space] <-> Folate [cytosol] + H+ [cytosol]

32. fumarate reversible transport via symport (FUMt2r)
   Fumarate [extracellular space] + H+ [extracellular space] <-> Fumarate [cytosol] + H+ [cytosol]
   Genes: Tepidimicrobiaceae_MAG_01__testmultiplegenomes.RAST.CDS.309

33. D-glucose transport via PEP:Pyr PTS (GLCpts)
   D-glucose [extracellular space] + Phosphoenolpyruvate [cytosol] -> D-Glucose 6-phosphate [cytosol] + Pyruvate [cytosol]
   Genes: Tepidimicrobiaceae_MAG_01__testmultiplegenomes.RAST.CDS.405

34. L-glutamate transport via proton symport, reversible (GLUt2r)
   L-glutamate [extracellular space] + H+ [extracellular space] <-> L-glutamate [cytosol] + H+ [cytosol]
   Genes: Tepidimicrobiaceae_MAG_01__testmultiplegenomes.RAST.CDS.212

35. Glycyl-L-asparagine transport via ABC system (GLYASNabc)
   ATP [cytosol] + Glycyl-L-asparagine [extracellular space] + H2O [cytosol] -> ADP [cytosol] + Glycyl-L-asparagine [cytosol] + H+ [cytosol] + phosphate [cytosol]
   Genes: Tepidimicrobiaceae_MAG_01__testmultiplegenomes.RAST.CDS.1197

36. Glycyl-L-aspartate transport via ABC system (GLYASPabc)
   ATP [cytosol] + Glycyl-L-aspartate [extracellular space] + H2O [cytosol] -> ADP [cytosol] + Glycyl-L-aspartate [cytosol] + H+ [cytosol] + phosphate [cytosol]
   Genes: Tepidimicrobiaceae_MAG_01__testmultiplegenomes.RAST.CDS.1197

37. Glycine betaine transport via proton symport, reversible (GLYBt2r)
   glycine betaine [extracellular space] + H+ [extracellular space] <-> glycine betaine [cytosol] + H+ [cytosol]
   Genes: Tepidimicrobiaceae_MAG_01__testmultiplegenomes.RAST.CDS.1768

38. Gly-Cys ABC transporter (GLYCYSabc)
   ATP [cytosol] + Gly-Cys [extracellular space] + H2O [cytosol] -> ADP [cytosol] + Gly-Cys [cytosol] + H+ [cytosol] + phosphate [cytosol]
   Genes: (Tepidimicrobiaceae_MAG_01__testmultiplegenomes.RAST.CDS.412 or Tepidimicrobiaceae_MAG_01__testmultiplegenomes.RAST.CDS.1653 or Tepidimicrobiaceae_MAG_01__testmultiplegenomes.RAST.CDS.636) or Tepidimicrobiaceae_MAG_01__testmultiplegenomes.RAST.CDS.1197 or (Tepidimicrobiaceae_MAG_01__testmultiplegenomes.RAST.CDS.411 or Tepidimicrobiaceae_MAG_01__testmultiplegenomes.RAST.CDS.1652 or Tepidimicrobiaceae_MAG_01__testmultiplegenomes.RAST.CDS.637)

39. Glycyl-L-glutamine transport via ABC system (GLYGLNabc)
   ATP [cytosol] + Glycyl-L-glutamine [extracellular space] + H2O [cytosol] -> ADP [cytosol] + Glycyl-L-glutamine [cytosol] + H+ [cytosol] + phosphate [cytosol]
   Genes: Tepidimicrobiaceae_MAG_01__testmultiplegenomes.RAST.CDS.1197

40. Glycyl-L-glutamate transport via ABC system (GLYGLUabc)
   ATP [cytosol] + Glycyl-L-glutamate [extracellular space] + H2O [cytosol] -> ADP [cytosol] + Glycyl-L-glutamate [cytosol] + H+ [cytosol] + phosphate [cytosol]
   Genes: Tepidimicrobiaceae_MAG_01__testmultiplegenomes.RAST.CDS.1197

41. Transport of Glycylleucine by the Apical Pept1 Amino Acid Transporters (GLYLEUPEPT1tc)
   Glycylleucine [extracellular space] + H+ [extracellular space] -> Glycylleucine [cytosol] + H+ [cytosol]
   Genes: Tepidimicrobiaceae_MAG_01__testmultiplegenomes.RAST.CDS.1197

42. Glycyl-L-methionine transport via ABC system (GLYMETabc)
   ATP [cytosol] + Glycyl-L-methionine [extracellular space] + H2O [cytosol] -> ADP [cytosol] + Glycyl-L-methionine [cytosol] + H+ [cytosol] + phosphate [cytosol]
   Genes: Tepidimicrobiaceae_MAG_01__testmultiplegenomes.RAST.CDS.1197

43. Glycyl-L-phenylalanine transport via ABC system (GLYPHEabc)
   ATP [cytosol] + Glycylphenylalanine [extracellular space] + H2O [cytosol] -> ADP [cytosol] + Glycylphenylalanine [cytosol] + H+ [cytosol] + phosphate [cytosol]
   Genes: Tepidimicrobiaceae_MAG_01__testmultiplegenomes.RAST.CDS.1197

44. Glycyl-L-proline transport via ABC system (GLYPROabc)
   ATP [cytosol] + Glycylproline [extracellular space] + H2O [cytosol] -> ADP [cytosol] + Glycylproline [cytosol] + H+ [cytosol] + phosphate [cytosol]
   Genes: Tepidimicrobiaceae_MAG_01__testmultiplegenomes.RAST.CDS.1197

45. Glycyl-L-tyrosine transport via ABC system (GLYTYRabc)
   ATP [cytosol] + Glycyl-L-tyrosine [extracellular space] + H2O [cytosol] -> ADP [cytosol] + Glycyl-L-tyrosine [cytosol] + H+ [cytosol] + phosphate [cytosol]
   Genes: Tepidimicrobiaceae_MAG_01__testmultiplegenomes.RAST.CDS.1197

46. glycine reversible transport via sodium symport (GLYt4r)
   Glycine [extracellular space] + Sodium [extracellular space] <-> Glycine [cytosol] + Sodium [cytosol]
   Genes: Tepidimicrobiaceae_MAG_01__testmultiplegenomes.RAST.CDS.791

47. H2O Transport via Diffusion (H2Ot)
   H2O [extracellular space] <-> H2O [cytosol]

48. Heme transport via ABC system (HEMEti), EC 3.6.3.41
   ATP [cytosol] + H2O [cytosol] + Protoheme [extracellular space] -> ADP [cytosol] + H+ [cytosol] + Protoheme [cytosol] + phosphate [cytosol]

49. Mercury (Hg+2) ABC transporter (HG2abc)
   ATP [cytosol] + H2O [cytosol] + Hg2+ [cytosol] -> ADP [cytosol] + H+ [cytosol] + Hg2+ [extracellular space] + phosphate [cytosol]
   Genes: Tepidimicrobiaceae_MAG_01__testmultiplegenomes.RAST.CDS.865

50. L-histidine reversible transport via proton symport (HISt2r)
   H+ [extracellular space] + L-histidine [extracellular space] <-> H+ [cytosol] + L-histidine [cytosol]

51. L-isoleucine transport via ABC system (ILEabc)
   ATP [cytosol] + H2O [cytosol] + L-isoleucine [extracellular space] -> ADP [cytosol] + H+ [cytosol] + L-isoleucine [cytosol] + phosphate [cytosol]
   Genes: Tepidimicrobiaceae_MAG_01__testmultiplegenomes.RAST.CDS.1827

52. potassium transport via uniport reversible (facilitated diffusion) (Kt1r)
   potassium [extracellular space] <-> potassium [cytosol]

53. potassium irreversible transport  via proton symport (Kt2)
   H+ [extracellular space] + potassium [extracellular space] -> H+ [cytosol] + potassium [cytosol]
   Genes: Tepidimicrobiaceae_MAG_01__testmultiplegenomes.RAST.CDS.1649 or Tepidimicrobiaceae_MAG_01__testmultiplegenomes.RAST.CDS.1648

54. L-leucine transport via ABC system (LEUabc)
   ATP [cytosol] + H2O [cytosol] + L-leucine [extracellular space] -> ADP [cytosol] + H+ [cytosol] + L-leucine [cytosol] + phosphate [cytosol]
   Genes: Tepidimicrobiaceae_MAG_01__testmultiplegenomes.RAST.CDS.1827

55. L-lysine transport out via proton antiport reversible (LYSt3r)
   H+ [extracellular space] + L-lysine [cytosol] <-> H+ [cytosol] + L-lysine [extracellular space]
   Genes: Tepidimicrobiaceae_MAG_01__testmultiplegenomes.RAST.CDS.1223

56. D-malate reversible transport via proton symport (MAL_Dt2r)
   H+ [extracellular space] + D-Malate [extracellular space] <-> H+ [cytosol] + D-Malate [cytosol]
   Genes: Tepidimicrobiaceae_MAG_01__testmultiplegenomes.RAST.CDS.309

57. L-methionyl-L-alanine transport via ABC system (METALAabc)
   ATP [cytosol] + H2O [cytosol] + L-methionyl-L-alanine [extracellular space] -> ADP [cytosol] + H+ [cytosol] + L-methionyl-L-alanine [cytosol] + phosphate [cytosol]
   Genes: Tepidimicrobiaceae_MAG_01__testmultiplegenomes.RAST.CDS.1197

58. D-methionine transport via ABC system (METDabc)
   ATP [cytosol] + H2O [cytosol] + D-Methionine [extracellular space] -> ADP [cytosol] + H+ [cytosol] + D-Methionine [cytosol] + phosphate [cytosol]
   Genes: Tepidimicrobiaceae_MAG_01__testmultiplegenomes.RAST.CDS.1217 and Tepidimicrobiaceae_MAG_01__testmultiplegenomes.RAST.CDS.1218

59. L-methionine S-oxide transport via ABC system (METSOX1abc)
   ATP [cytosol] + H2O [cytosol] + L-Methionine Sulfoxide [extracellular space] -> ADP [cytosol] + H+ [cytosol] + L-Methionine Sulfoxide [cytosol] + phosphate [cytosol]
   Genes: Tepidimicrobiaceae_MAG_01__testmultiplegenomes.RAST.CDS.1217 and Tepidimicrobiaceae_MAG_01__testmultiplegenomes.RAST.CDS.1218

60. L-methionine R-oxide transport via ABC system (METSOX2abc)
   ATP [cytosol] + H2O [cytosol] + L-methionine-R-sulfoxide [extracellular space] -> ADP [cytosol] + H+ [cytosol] + L-methionine-R-sulfoxide [cytosol] + phosphate [cytosol]
   Genes: Tepidimicrobiaceae_MAG_01__testmultiplegenomes.RAST.CDS.1217 and Tepidimicrobiaceae_MAG_01__testmultiplegenomes.RAST.CDS.1218

61. L-methionine transport via ABC system (METabc)
   ATP [cytosol] + H2O [cytosol] + L-methionine [extracellular space] -> ADP [cytosol] + H+ [cytosol] + L-methionine [cytosol] + phosphate [cytosol]
   Genes: (Tepidimicrobiaceae_MAG_01__testmultiplegenomes.RAST.CDS.1217 and Tepidimicrobiaceae_MAG_01__testmultiplegenomes.RAST.CDS.1218) or Tepidimicrobiaceae_MAG_01__testmultiplegenomes.RAST.CDS.1216

62. L-methionine reversible transport via proton symport (METt2r)
   H+ [extracellular space] + L-methionine [extracellular space] <-> H+ [cytosol] + L-methionine [cytosol]

63. magnesium transport via ABC system (MG2abc), EC 3.6.3.2
   ATP [cytosol] + H2O [cytosol] + magnesium [extracellular space] -> ADP [cytosol] + H+ [cytosol] + magnesium [cytosol] + phosphate [cytosol]

64. manganese transport via ABC system (MNabc), EC 3.6.3.35
   ATP [cytosol] + H2O [cytosol] + Mn2+ [extracellular space] -> ADP [cytosol] + H+ [cytosol] + Mn2+ [cytosol] + phosphate [cytosol]
   Genes: Tepidimicrobiaceae_MAG_01__testmultiplegenomes.RAST.CDS.357 and Tepidimicrobiaceae_MAG_01__testmultiplegenomes.RAST.CDS.355 and Tepidimicrobiaceae_MAG_01__testmultiplegenomes.RAST.CDS.354 and Tepidimicrobiaceae_MAG_01__testmultiplegenomes.RAST.CDS.356

65. Uptake of Nicotinic Acid (NACUP)
   Nicotinate [extracellular space] -> Nicotinate [cytosol]

66. Sodium Proton Antiporter (H:Na Is 1:1) (NAt3_1)
   H+ [extracellular space] + Sodium [cytosol] <-> H+ [cytosol] + Sodium [extracellular space]
   Genes: ((Tepidimicrobiaceae_MAG_01__testmultiplegenomes.RAST.CDS.1642 or Tepidimicrobiaceae_MAG_01__testmultiplegenomes.RAST.CDS.1789 or Tepidimicrobiaceae_MAG_01__testmultiplegenomes.RAST.CDS.121) and Tepidimicrobiaceae_MAG_01__testmultiplegenomes.RAST.CDS.1594) or Tepidimicrobiaceae_MAG_01__testmultiplegenomes.RAST.CDS.1594 or Tepidimicrobiaceae_MAG_01__testmultiplegenomes.RAST.CDS.1046 or (Tepidimicrobiaceae_MAG_01__testmultiplegenomes.RAST.CDS.1365 or Tepidimicrobiaceae_MAG_01__testmultiplegenomes.RAST.CDS.1846) or Tepidimicrobiaceae_MAG_01__testmultiplegenomes.RAST.CDS.593

67. Transport of Ammonium ion (NH4tb)
   Ammonium [extracellular space] <-> Ammonium [cytosol]

68. NADH:flavorubredoxin oxidoreductase, reversible (NHFRBOr)
   H+ + NADH + 2 Nitric oxide <-> H2O + Nitrous oxide + NAD+  (cytosol)
   Genes: Tepidimicrobiaceae_MAG_01__testmultiplegenomes.RAST.CDS.879 or Tepidimicrobiaceae_MAG_01__testmultiplegenomes.RAST.CDS.73 or Tepidimicrobiaceae_MAG_01__testmultiplegenomes.RAST.CDS.878

69. nickel transport via ABC system (NIabc), EC 3.6.3.24
   ATP [cytosol] + H2O [cytosol] + nickel [extracellular space] -> ADP [cytosol] + H+ [cytosol] + nickel [cytosol] + phosphate [cytosol]
   Genes: Tepidimicrobiaceae_MAG_01__testmultiplegenomes.RAST.CDS.634

70. O2 transport in via diffusion (O2t5i)
   O2 [extracellular space] -> O2 [cytosol]

71. Lead (Pb+2) ABC transporter (PBt)
   ATP [cytosol] + H2O [cytosol] + Lead [cytosol] -> ADP [cytosol] + H+ [cytosol] + Lead [extracellular space] + phosphate [cytosol]
   Genes: Tepidimicrobiaceae_MAG_01__testmultiplegenomes.RAST.CDS.865

72. L-phenylalanine reversible transport via proton symport (PHEt2r)
   H+ [extracellular space] + L-phenylalanine [extracellular space] <-> H+ [cytosol] + L-phenylalanine [cytosol]

73. phosphate transport via ABC system (PIabc), EC 3.6.3.27
   ATP [cytosol] + H2O [cytosol] + phosphate [extracellular space] -> ADP [cytosol] + H+ [cytosol] + 2 phosphate [cytosol]
   Genes: Tepidimicrobiaceae_MAG_01__testmultiplegenomes.RAST.CDS.247 or Tepidimicrobiaceae_MAG_01__testmultiplegenomes.RAST.CDS.246 or Tepidimicrobiaceae_MAG_01__testmultiplegenomes.RAST.CDS.244 or (Tepidimicrobiaceae_MAG_01__testmultiplegenomes.RAST.CDS.294 or Tepidimicrobiaceae_MAG_01__testmultiplegenomes.RAST.CDS.293 or Tepidimicrobiaceae_MAG_01__testmultiplegenomes.RAST.CDS.1520) or Tepidimicrobiaceae_MAG_01__testmultiplegenomes.RAST.CDS.245

74. PIt7ir
   3 Sodium [extracellular space] + phosphate [extracellular space] -> 3 Sodium [cytosol] + phosphate [cytosol]
   Genes: Tepidimicrobiaceae_MAG_01__testmultiplegenomes.RAST.CDS.503

75. Pantothenate reversible transport via proton symport (PNTOt2)
   H+ [extracellular space] + (R)-Pantothenate [extracellular space] <-> H+ [cytosol] + (R)-Pantothenate [cytosol]

76. Putrescine-ABC transport (PTRCabc), EC 3.6.3.31
   ATP [cytosol] + H2O [cytosol] + Putrescine [extracellular space] -> ADP [cytosol] + H+ [cytosol] + phosphate [cytosol] + Putrescine [cytosol]
   Genes: Tepidimicrobiaceae_MAG_01__testmultiplegenomes.RAST.CDS.532 or Tepidimicrobiaceae_MAG_01__testmultiplegenomes.RAST.CDS.531 or Tepidimicrobiaceae_MAG_01__testmultiplegenomes.RAST.CDS.534 or Tepidimicrobiaceae_MAG_01__testmultiplegenomes.RAST.CDS.533

77. Transport of Pyridoxal (PYDXtr)
   Pyridoxal [extracellular space] <-> Pyridoxal [cytosol]

78. riboflavin transport in via proton symport reversible (RIBFLVt2r)
   H+ [extracellular space] + Riboflavin [extracellular space] <-> H+ [cytosol] + Riboflavin [cytosol]
   Genes: Tepidimicrobiaceae_MAG_01__testmultiplegenomes.RAST.CDS.1099

79. sulfate transport in via proton symport (SO4t2)
   H+ [extracellular space] + sulfate [extracellular space] <-> H+ [cytosol] + sulfate [cytosol]

80. spermidine transport via ABC system (SPMDabc), EC 3.6.3.31
   ATP [cytosol] + H2O [cytosol] + Spermidine [extracellular space] -> ADP [cytosol] + H+ [cytosol] + phosphate [cytosol] + Spermidine [cytosol]
   Genes: Tepidimicrobiaceae_MAG_01__testmultiplegenomes.RAST.CDS.532 or Tepidimicrobiaceae_MAG_01__testmultiplegenomes.RAST.CDS.531 or Tepidimicrobiaceae_MAG_01__testmultiplegenomes.RAST.CDS.534 or Tepidimicrobiaceae_MAG_01__testmultiplegenomes.RAST.CDS.533

81. succinate transport via proton symport (SUCCt2r)
   H+ [extracellular space] + Succinate [extracellular space] <-> H+ [cytosol] + Succinate [cytosol]

82. Thymidine Transport in via Proton Symport Reversible (THMDt2r)
   H+ [extracellular space] + Thymidine [extracellular space] <-> H+ [cytosol] + Thymidine [cytosol]

83. Thiamine Transport in via Proton Antiport (THMt3)
   H+ [cytosol] + Thiamin [extracellular space] <-> H+ [extracellular space] + Thiamin [cytosol]

84. L-threonine reversible transport via proton symport (THRt2r)
   H+ [extracellular space] + L-threonine [extracellular space] <-> H+ [cytosol] + L-threonine [cytosol]

85. L-tryptophan reversible transport via proton symport (TRPt2r)
   H+ [extracellular space] + L-tryptophan [extracellular space] <-> H+ [cytosol] + L-tryptophan [cytosol]

86. uracil transport in via proton symport reversible (URAt2r)
   H+ [extracellular space] + uracil [extracellular space] <-> H+ [cytosol] + uracil [cytosol]
   Genes: Tepidimicrobiaceae_MAG_01__testmultiplegenomes.RAST.CDS.784

87. L-valine transport via ABC system (VALabc)
   ATP [cytosol] + H2O [cytosol] + L-valine [extracellular space] -> ADP [cytosol] + H+ [cytosol] + phosphate [cytosol] + L-valine [cytosol]
   Genes: Tepidimicrobiaceae_MAG_01__testmultiplegenomes.RAST.CDS.1827

88. zinc transport via ABC system (ZNabc), EC 3.6.3.5
   ATP [cytosol] + H2O [cytosol] + Zinc [extracellular space] -> ADP [cytosol] + H+ [cytosol] + phosphate [cytosol] + Zinc [cytosol]
   Genes: Tepidimicrobiaceae_MAG_01__testmultiplegenomes.RAST.CDS.537 or (Tepidimicrobiaceae_MAG_01__testmultiplegenomes.RAST.CDS.538 and Tepidimicrobiaceae_MAG_01__testmultiplegenomes.RAST.CDS.539)

89. Major Facilitator (Mfs) Tcdb:2.A.18.6.3 (r1144)
   L-glutamate [extracellular space] + Sodium [extracellular space] -> L-glutamate [cytosol] + Sodium [cytosol]
   Genes: Tepidimicrobiaceae_MAG_01__testmultiplegenomes.RAST.CDS.617 or Tepidimicrobiaceae_MAG_01__testmultiplegenomes.RAST.CDS.212

90. Copper transport via ABC system (Cuabc), EC 3.6.3.4
   ATP [cytosol] + Cu2+ [extracellular space] + H2O [cytosol] -> ADP [cytosol] + Cu2+ [cytosol] + H+ [cytosol] + phosphate [cytosol]
   Genes: Tepidimicrobiaceae_MAG_01__testmultiplegenomes.RAST.CDS.1727 or Tepidimicrobiaceae_MAG_01__testmultiplegenomes.RAST.CDS.865

91. Copper export via ATPase (Cut1), EC 3.6.3, 3.6.3.4
   ATP [cytosol] + Cu2+ [cytosol] + H2O [cytosol] -> ADP [cytosol] + Cu2+ [extracellular space] + H+ [cytosol] + phosphate [cytosol]
   Genes: Tepidimicrobiaceae_MAG_01__testmultiplegenomes.RAST.CDS.865 or Tepidimicrobiaceae_MAG_01__testmultiplegenomes.RAST.CDS.1727

Genes: Tepidimicrobiaceae_MAG_01__testmultiplegenomes.RAST.CDS.613, Tepidimicrobiaceae_MAG_01__testmultiplegenomes.RAST.CDS.612, Tepidimicrobiaceae_MAG_01__testmultiplegenomes.RAST.CDS.614, Tepidimicrobiaceae_MAG_01__testmultiplegenomes.RAST.CDS.1197, Tepidimicrobiaceae_MAG_01__testmultiplegenomes.RAST.CDS.1768, Tepidimicrobiaceae_MAG_01__testmultiplegenomes.RAST.CDS.212, Tepidimicrobiaceae_MAG_01__testmultiplegenomes.RAST.CDS.10, Tepidimicrobiaceae_MAG_01__testmultiplegenomes.RAST.CDS.865, Tepidimicrobiaceae_MAG_01__testmultiplegenomes.RAST.CDS.961, Tepidimicrobiaceae_MAG_01__testmultiplegenomes.RAST.CDS.962, Tepidimicrobiaceae_MAG_01__testmultiplegenomes.RAST.CDS.1727, Tepidimicrobiaceae_MAG_01__testmultiplegenomes.RAST.CDS.867, Tepidimicrobiaceae_MAG_01__testmultiplegenomes.RAST.CDS.309, Tepidimicrobiaceae_MAG_01__testmultiplegenomes.RAST.CDS.405, Tepidimicrobiaceae_MAG_01__testmultiplegenomes.RAST.CDS.412, Tepidimicrobiaceae_MAG_01__testmultiplegenomes.RAST.CDS.1653, Tepidimicrobiaceae_MAG_01__testmultiplegenomes.RAST.CDS.636, Tepidimicrobiaceae_MAG_01__testmultiplegenomes.RAST.CDS.411, Tepidimicrobiaceae_MAG_01__testmultiplegenomes.RAST.CDS.1652, Tepidimicrobiaceae_MAG_01__testmultiplegenomes.RAST.CDS.637, Tepidimicrobiaceae_MAG_01__testmultiplegenomes.RAST.CDS.791, Tepidimicrobiaceae_MAG_01__testmultiplegenomes.RAST.CDS.1827, Tepidimicrobiaceae_MAG_01__testmultiplegenomes.RAST.CDS.1649, Tepidimicrobiaceae_MAG_01__testmultiplegenomes.RAST.CDS.1648, Tepidimicrobiaceae_MAG_01__testmultiplegenomes.RAST.CDS.1223, Tepidimicrobiaceae_MAG_01__testmultiplegenomes.RAST.CDS.1217, Tepidimicrobiaceae_MAG_01__testmultiplegenomes.RAST.CDS.1218, Tepidimicrobiaceae_MAG_01__testmultiplegenomes.RAST.CDS.1216, Tepidimicrobiaceae_MAG_01__testmultiplegenomes.RAST.CDS.357, Tepidimicrobiaceae_MAG_01__testmultiplegenomes.RAST.CDS.355, Tepidimicrobiaceae_MAG_01__testmultiplegenomes.RAST.CDS.354, Tepidimicrobiaceae_MAG_01__testmultiplegenomes.RAST.CDS.356, Tepidimicrobiaceae_MAG_01__testmultiplegenomes.RAST.CDS.1642, Tepidimicrobiaceae_MAG_01__testmultiplegenomes.RAST.CDS.1789, Tepidimicrobiaceae_MAG_01__testmultiplegenomes.RAST.CDS.121, Tepidimicrobiaceae_MAG_01__testmultiplegenomes.RAST.CDS.1594, Tepidimicrobiaceae_MAG_01__testmultiplegenomes.RAST.CDS.1046, Tepidimicrobiaceae_MAG_01__testmultiplegenomes.RAST.CDS.1365, Tepidimicrobiaceae_MAG_01__testmultiplegenomes.RAST.CDS.1846, Tepidimicrobiaceae_MAG_01__testmultiplegenomes.RAST.CDS.593, Tepidimicrobiaceae_MAG_01__testmultiplegenomes.RAST.CDS.879, Tepidimicrobiaceae_MAG_01__testmultiplegenomes.RAST.CDS.73, Tepidimicrobiaceae_MAG_01__testmultiplegenomes.RAST.CDS.878, Tepidimicrobiaceae_MAG_01__testmultiplegenomes.RAST.CDS.634, Tepidimicrobiaceae_MAG_01__testmultiplegenomes.RAST.CDS.247, Tepidimicrobiaceae_MAG_01__testmultiplegenomes.RAST.CDS.246, Tepidimicrobiaceae_MAG_01__testmultiplegenomes.RAST.CDS.244, Tepidimicrobiaceae_MAG_01__testmultiplegenomes.RAST.CDS.294, Tepidimicrobiaceae_MAG_01__testmultiplegenomes.RAST.CDS.293, Tepidimicrobiaceae_MAG_01__testmultiplegenomes.RAST.CDS.1520, Tepidimicrobiaceae_MAG_01__testmultiplegenomes.RAST.CDS.245, Tepidimicrobiaceae_MAG_01__testmultiplegenomes.RAST.CDS.503, Tepidimicrobiaceae_MAG_01__testmultiplegenomes.RAST.CDS.532, Tepidimicrobiaceae_MAG_01__testmultiplegenomes.RAST.CDS.531, Tepidimicrobiaceae_MAG_01__testmultiplegenomes.RAST.CDS.534, Tepidimicrobiaceae_MAG_01__testmultiplegenomes.RAST.CDS.533, Tepidimicrobiaceae_MAG_01__testmultiplegenomes.RAST.CDS.1099, Tepidimicrobiaceae_MAG_01__testmultiplegenomes.RAST.CDS.784, Tepidimicrobiaceae_MAG_01__testmultiplegenomes.RAST.CDS.537, Tepidimicrobiaceae_MAG_01__testmultiplegenomes.RAST.CDS.538, Tepidimicrobiaceae_MAG_01__testmultiplegenomes.RAST.CDS.539, Tepidimicrobiaceae_MAG_01__testmultiplegenomes.RAST.CDS.617, Tepidimicrobiaceae_MAG_01__testmultiplegenomes.RAST.CDS.1081, Tepidimicrobiaceae_MAG_01__testmultiplegenomes.RAST.CDS.1080, Tepidimicrobiaceae_MAG_01__testmultiplegenomes.RAST.CDS.599, Tepidimicrobiaceae_MAG_01__testmultiplegenomes.RAST.CDS.1889